Alanine, aspartate and glutamate metabolism in Bacillus weihenstephanensis (strain KBAB4)
Subsystem of Path2Models BMID000000141374, a genome-scale metabolic model of Bacillus weihenstephanensis (strain KBAB4). It holds 32 reactions and 73 genes.
The model assigns no subsystems; reactions are grouped by the KEGG pathway of their KEGG reaction, so a group may be only a fragment of its pathway. Arrows are two-way because the pipeline did not curate directions.

1. 5-phosphoribosylamine:diphosphate phospho-alpha-D-ribosyltransferase (glutamate-amidating), EC 2.4.2.14
   H2O + L-glutamine zwitterion + 5-phosphoribosyl diphosphate ⇌ diphosphate(3-) + 5-phosphonato-D-ribosylaminium(1-) + L-glutamate  (intracellular)
   Genes: BcerKBAB4_0276 or MetaCyc_GHRU_349_MONOMER

2. hydrogen-carbonate:L-glutamine amido-ligase (ADP-forming, carbamate-phosphorylating), EC 6.3.5.5
   H2O + 2 ATP + L-glutamine zwitterion + bicarbonate ⇌ 2 H(+) + carbamoyl phosphate(2-) + 2 ADP + L-glutamate + phosphate  (intracellular)
   Genes: BcerKBAB4_3713 or BcerKBAB4_3714 or MetaCyc_GHRU_3828_MONOMER or MetaCyc_GHRU_3829_MONOMER

3. carbamoyl-phosphate:L-aspartate carbamoyltransferase, EC 2.1.3.2
   H(+) + N-carbamoyl-L-aspartate(2-) + phosphate ⇌ carbamoyl phosphate(2-) + L-aspartate(1-)  (intracellular)
   Genes: BcerKBAB4_3716 or MetaCyc_GHRU_3831_MONOMER

4. IMP:L-aspartate ligase (GDP-forming), EC 6.3.4.4
   H(+) + IMP(2-) + L-aspartate(1-) + GTP ⇌ 2 H(+) + GDP(2-) + N(6)-(1,2-dicarboxylatoethyl)-AMP(4-) + phosphate  (intracellular)
   Genes: BcerKBAB4_5260 or MetaCyc_GHRU_5408_MONOMER

5. N6-(1,2-dicarboxyethyl)AMP AMP-lyase (fumarate-forming), EC 4.3.2.2
   AMP + fumarate(2-) ⇌ N(6)-(1,2-dicarboxylatoethyl)-AMP(4-)  (intracellular)
   Genes: BcerKBAB4_0271 or MetaCyc_GHRU_344_MONOMER

6. L-aspartate:ammonia ligase (AMP-forming), EC 6.3.1.1, 6.3.5.4
   H(+) + diphosphate(3-) + AMP + L-asparagine zwitterion ⇌ NH4(+) + ATP + L-aspartate(1-)  (intracellular)
   Genes: BcerKBAB4_1672 or BcerKBAB4_1056 or BcerKBAB4_1418 or BcerKBAB4_1625 or BcerKBAB4_2074 or BcerKBAB4_3386 or BcerKBAB4_5684 or MetaCyc_GHRU_2190_MONOMER or MetaCyc_GHRU_3501_MONOMER or MetaCyc_GHRU_1171_MONOMER or MetaCyc_GHRU_1742_MONOMER or MetaCyc_GHRU_1788_MONOMER or MetaCyc_GHRU_5681_MONOMER

7. L-aspartate:L-glutamine amido-ligase (AMP-forming), EC 6.3.5.4
   H2O + ATP + L-glutamine zwitterion + L-aspartate(1-) ⇌ H(+) + diphosphate(3-) + AMP + L-asparagine zwitterion + L-glutamate  (intracellular)
   Genes: BcerKBAB4_1056 or BcerKBAB4_1625 or BcerKBAB4_2074 or BcerKBAB4_3386 or BcerKBAB4_5684 or BcerKBAB4_1418 or BcerKBAB4_1672 or BcerKBAB4_0446 or MetaCyc_GHRU_2190_MONOMER or MetaCyc_GHRU_3501_MONOMER or MetaCyc_GHRU_1171_MONOMER or MetaCyc_GHRU_1742_MONOMER or MetaCyc_GHRU_5681_MONOMER

8. L-Asparagine amidohydrolase, EC 3.5.1.1, 3.5.1.38, 3.5.5.4
   NH4(+) + L-aspartate(1-) ⇌ L-asparagine zwitterion + H2O  (intracellular)
   Genes: BcerKBAB4_1418 or BcerKBAB4_1056 or BcerKBAB4_1625 or BcerKBAB4_1672 or BcerKBAB4_2074 or BcerKBAB4_3386 or BcerKBAB4_5684 or MetaCyc_GHRU_1535_MONOMER

9. L-Aspartate:2-oxoglutarate aminotransferase, EC 2.6.1.1
   oxaloacetate + L-glutamate ⇌ 2-oxoglutarate + L-aspartate(1-)  (intracellular)
   Genes: BcerKBAB4_1470 or MetaCyc_GHRU_1587_MONOMER or MetaCyc_GHRU_2820_MONOMER

10. L-Glutamate:NADP+ oxidoreductase (transaminating), EC 1.4.1.13
   H(+) + 2-oxoglutarate + L-glutamine zwitterion + NADPH ⇌ NADP(+) + 2 L-glutamate  (intracellular)
   Genes: BcerKBAB4_0446 or BcerKBAB4_1272 or BcerKBAB4_1413 or BcerKBAB4_1470 or BcerKBAB4_1056 or BcerKBAB4_1625 or BcerKBAB4_2074 or BcerKBAB4_3386 or BcerKBAB4_5684

11. L-glutamate:NAD+ oxidoreductase (transaminating), EC 1.4.1.14
   H(+) + NADH(2-) + 2-oxoglutarate + L-glutamine zwitterion ⇌ NAD(+) + 2 L-glutamate  (intracellular)
   Genes: BcerKBAB4_0446 or BcerKBAB4_1272 or BcerKBAB4_1413 or BcerKBAB4_1470 or BcerKBAB4_1056 or BcerKBAB4_1625 or BcerKBAB4_2074 or BcerKBAB4_3386 or BcerKBAB4_5684

12. L-glutamate:NAD+ oxidoreductase (deaminating), EC 1.4.1.2, 1.4.1.3, 1.4.1.4
   H2O + NAD(+) + L-glutamate ⇌ H(+) + NADH(2-) + NH4(+) + 2-oxoglutarate  (intracellular)
   Genes: BcerKBAB4_1272 or BcerKBAB4_1413 or BcerKBAB4_0446 or BcerKBAB4_1470

13. 4-aminobutanoate:2-oxoglutarate aminotransferase, EC 2.6.1.19
   4-oxobutanoate + L-glutamate ⇌ 4-aminobutanoate + 2-oxoglutarate  (intracellular)
   Genes: BcerKBAB4_0305 or BcerKBAB4_2245 or MetaCyc_GHRU_378_MONOMER or MetaCyc_GHRU_2361_MONOMER

14. 4-aminobutyrate transaminase (pyruvate dependent), EC 2.6.1.-, 2.6.1.96
   4-oxobutanoate + L-alanine zwitterion ⇌ 4-aminobutanoate + pyruvate  (intracellular)
   Genes: BcerKBAB4_0305 or BcerKBAB4_2245

15. L-Alanine:NAD+ oxidoreductase (deaminating), EC 1.4.1.1
   H2O + L-alanine zwitterion + NAD(+) ⇌ H(+) + NADH(2-) + NH4(+) + pyruvate  (intracellular)
   Genes: BcerKBAB4_0506 or BcerKBAB4_4453 or BcerKBAB4_5593 or MetaCyc_GHRU_599_MONOMER or MetaCyc_GHRU_4571_MONOMER or MetaCyc_GHRU_5590_MONOMER

16. Succinate-semialdehyde:NAD+ oxidoreductase, EC 1.2.1.16, 1.2.1.24
   2 H(+) + NADH(2-) + succinate(2-) ⇌ 4-oxobutanoate + H2O + NAD(+)  (intracellular)
   Genes: BcerKBAB4_0307

17. (S)-1-pyrroline-5-carboxylate:NAD+ oxidoreductase, EC 1.5.1.-, 1.5.1.12
   2 H2O + (S)-1-pyrroline-5-carboxylate + NAD(+) ⇌ H(+) + NADH(2-) + L-glutamate  (intracellular)
   Genes: BcerKBAB4_0290

18. L-Glutamate:ammonia ligase (ADP-forming), EC 6.3.1.2
   H(+) + L-glutamine zwitterion + ADP + phosphate ⇌ NH4(+) + ATP + L-glutamate  (intracellular)
   Genes: BcerKBAB4_3469 or BcerKBAB4_0416 or MetaCyc_GHRU_3584_MONOMER

19. L-Glutamine amidohydrolase, EC 1.4.1.13, 1.4.7.1, 3.5.1.2, 3.5.1.38, 4.3.3.6, 6.3.5.4, 6.3.5.5
   H2O + L-glutamine zwitterion ⇌ NH4(+) + L-glutamate  (intracellular)
   Genes: BcerKBAB4_0416 or BcerKBAB4_3469 or MetaCyc_GHRU_15_MONOMER or MetaCyc_GHRU_1535_MONOMER or MetaCyc_GHRU_2190_MONOMER or MetaCyc_GHRU_3447_MONOMER or MetaCyc_GHRU_3501_MONOMER or MetaCyc_GHRU_3828_MONOMER or MetaCyc_GHRU_3829_MONOMER or MetaCyc_GHRU_489_MONOMER or MetaCyc_GHRU_519_MONOMER or MetaCyc_GHRU_1171_MONOMER or MetaCyc_GHRU_1742_MONOMER or MetaCyc_GHRU_5681_MONOMER

20. (S)-1-pyrroline-5-carboxylate:NADP+ oxidoreductase, EC 1.5.1.12
   2 H2O + (S)-1-pyrroline-5-carboxylate + NADP(+) ⇌ H(+) + NADPH + L-glutamate  (intracellular)
   Genes: BcerKBAB4_0290 or MetaCyc_GHRU_363_MONOMER

21. L-glutamine:D-fructose-6-phosphate isomerase (deaminating), EC 2.6.1.16
   L-glutamine zwitterion + beta-D-fructofuranose 6-phosphate(2-) ⇌ 2-ammonio-2-deoxy-D-glucopyranose 6-phosphate(1-) + L-glutamate  (intracellular)
   Genes: BcerKBAB4_0152 or BcerKBAB4_3883 or MetaCyc_GHRU_193_MONOMER

22. L-Glutamate:NADP+ oxidoreductase (deaminating), EC 1.4.1.13, 1.4.1.2, 1.4.1.3, 1.4.1.4
   H2O + NADP(+) + L-glutamate ⇌ H(+) + NH4(+) + 2-oxoglutarate + NADPH  (intracellular)
   Genes: BcerKBAB4_0446 or BcerKBAB4_1272 or BcerKBAB4_1413 or BcerKBAB4_1470

23. L-Alanine:2-oxoglutarate aminotransferase, EC 2.6.1.2
   pyruvate + L-glutamate ⇌ 2-oxoglutarate + L-alanine zwitterion  (intracellular)
   Genes: BcerKBAB4_0506 or BcerKBAB4_4453 or BcerKBAB4_5593 or BcerKBAB4_1470

24. L-Alanine:glyoxylate aminotransferase, EC 2.6.1.44
   pyruvate + glycine ⇌ L-alanine zwitterion + glyoxylate  (intracellular)
   Genes: BcerKBAB4_0506 or BcerKBAB4_4453 or BcerKBAB4_5593

25. L-alanine:oxaloacetate aminotransferase, EC 2.6.1.12
   pyruvate + L-aspartate(1-) ⇌ L-alanine zwitterion + oxaloacetate  (intracellular)
   Genes: BcerKBAB4_0506 or BcerKBAB4_4453 or BcerKBAB4_5593

26. L-Aspartic acid:oxygen oxidoreductase (deaminating), EC 1.4.3.15, 1.4.3.16, 1.4.3.2
   H2O + dioxygen + L-aspartate(1-) ⇌ NH4(+) + hydrogen peroxide + oxaloacetate  (intracellular)
   Genes: BcerKBAB4_4276

27. L-Aspartate ammonia-lyase, EC 3.5.1.38, 4.3.1.1
   NH4(+) + fumarate(2-) ⇌ L-aspartate(1-)  (intracellular)
   Genes: BcerKBAB4_0523 or BcerKBAB4_1665 or MetaCyc_GHRU_616_MONOMER or MetaCyc_GHRU_1781_MONOMER

28. aspartate racemase, EC 5.1.1.13
   D-aspartate(1-) ⇌ L-aspartate(1-)  (intracellular)
   Genes: BcerKBAB4_2048 or BcerKBAB4_2501 or BcerKBAB4_4583 or MetaCyc_GHRU_2164_MONOMER or MetaCyc_GHRU_2617_MONOMER or MetaCyc_GHRU_4701_MONOMER

29. L-Citrulline:L-aspartate ligase (AMP-forming), EC 6.3.4.5
   H(+) + diphosphate(3-) + AMP + (N(omega)-L-arginino)succinate(1-) ⇌ L-citrulline zwitterion + ATP + L-aspartate(1-)  (intracellular)
   Genes: BcerKBAB4_4460 or MetaCyc_GHRU_4578_MONOMER

30. Carbon-dioxide:ammonia ligase (ADP-forming,carbamate-phosphorylating), EC 6.3.4.16
   3 H(+) + carbamoyl phosphate(2-) + 2 ADP + phosphate ⇌ CO(2) + NH4(+) + H2O + 2 ATP  (intracellular)
   Genes: MetaCyc_GHRU_3828_MONOMER or MetaCyc_GHRU_3829_MONOMER

31. Succinate-semialdehyde:NADP+ oxidoreductase, EC 1.2.1.16, 1.2.1.79
   2 H(+) + succinate(2-) + NADPH ⇌ 4-oxobutanoate + H2O + NADP(+)  (intracellular)
   Genes: BcerKBAB4_0307 or MetaCyc_GHRU_380_MONOMER

32. 2-(Nomega-L-arginino)succinate arginine-lyase (fumarate-forming), EC 4.3.2.1
   L-argininium(1+) + fumarate(2-) ⇌ (N(omega)-L-arginino)succinate(1-)  (intracellular)
   Genes: BcerKBAB4_3252 or BcerKBAB4_4459 or MetaCyc_GHRU_4577_MONOMER or MetaCyc_GHRU_3367_MONOMER